bin_29_2_acIII (celawson87/reverseEcology): Purine metabolism
Organism: an organism or community that the file does not name
48 reactions and 35 genes.
The model file names no subsystems; reactions are grouped by the subsystem or pathway that their identifiers have in BiGG, VMH, KEGG or MetaCyc, so a group may be only a fragment of its pathway.

1. Deoxyadenosine aminohydrolase (rxn01858_c), EC 3.5.4.4
   Deoxyadenosine + H+ + H2O => NH3 + Deoxyinosine  (cytosol)
   Genes: bin_29_2_acIII_CDS_4533

2. Deoxyinosine:orthophosphate ribosyltransferase (rxn01985_c), EC 2.4.2.1, 2.4.2.4
   H+ + Phosphate + Deoxyinosine <=> deoxyribose-1-phosphate + HYXN  (cytosol)
   Genes: bin_29_2_acIII_CDS_4529

3. IMP:pyrophosphate phosphoribosyltransferase (rxn00836_c), EC 2.4.2.8
   PRPP + HYXN => PPi + IMP  (cytosol)
   Genes: bin_29_2_acIII_CDS_2903

4. IMP 1,2-hydrolase (decyclizing) (rxn00832_c), EC 2.1.2.3, 3.5.4.10
   IMP + H2O <=> FAICAR  (cytosol)
   Genes: bin_29_2_acIII_CDS_2742 and bin_29_2_acIII_CDS_2742

5. 10-Formyltetrahydrofolate:5'-phosphoribosyl-5-amino-4- (rxn03137_c), EC 2.1.2.3
   10-Formyltetrahydrofolate + AICAR <=> Tetrahydrofolate + FAICAR  (cytosol)
   Genes: bin_29_2_acIII_CDS_2742 and bin_29_2_acIII_CDS_2742

6. 10-Formyltetrahydrofolate:5'-phosphoribosylglycinamide (rxn03004_c), EC 2.1.2.2
   GAR + 10-Formyltetrahydrofolate <=> N-Formyl-GAR + H+ + Tetrahydrofolate  (cytosol)
   Genes: bin_29_2_acIII_CDS_2743

7. 5'-Phosphoribosylformylglycinamide:L-glutamine amido-ligase (rxn03084_c), EC 6.3.5.3
   N-Formyl-GAR + L-Glutamine + ATP + H2O => H+ + 5'-Phosphoribosylformylglycinamidine + L-Glutamate + ADP + Phosphate  (cytosol)
   Genes: bin_29_2_acIII_CDS_2953 and bin_29_2_acIII_CDS_2957 and bin_29_2_acIII_CDS_2954

8. 2-(Formamido)-N1-(5-phosphoribosyl)acetamidine cyclo-ligase (rxn02937_c), EC 6.3.3.1
   5'-Phosphoribosylformylglycinamidine + ATP <=> H+ + Phosphate + ADP + AIR  (cytosol)
   Genes: bin_29_2_acIII_CDS_2940

9. IMP:NAD+ oxidoreductase (rxn00834_c), EC 1.1.1.205
   NAD + IMP + H2O <=> H+ + XMP + NADH  (cytosol)
   Genes: bin_29_2_acIII_CDS_2761 or bin_29_2_acIII_CDS_4051

10. Xanthosine-5'-phosphate:L-glutamine amido-ligase (AMP-forming) (rxn00917_c), EC 6.3.5.2
   L-Glutamine + XMP + H2O + ATP => H+ + PPi + GMP + AMP + L-Glutamate  (cytosol)
   Genes: bin_29_2_acIII_CDS_2752

11. ATP:(d)GMP phosphotransferase (rxn00239_c), EC 2.7.4.8
   GMP + ATP <=> GDP + ADP  (cytosol)
   Genes: bin_29_2_acIII_CDS_3726

12. IMP:L-aspartate ligase (GDP-forming) (rxn00838_c), EC 6.3.4.4
   L-Aspartate + GTP + IMP => 2 H+ + Phosphate + GDP + Adenylosuccinate  (cytosol)
   Genes: bin_29_2_acIII_CDS_2962

13. N6-(1,2-Dicarboxyethyl)AMP AMP-lyase (rxn00800_c), EC 4.3.2.2
   Adenylosuccinate <=> AMP + Fumarate  (cytosol)
   Genes: bin_29_2_acIII_CDS_3062

14. 1-(5'-Phosphoribosyl)-5-amino-4-(N-succinocarboxamide)-imidazole (rxn03136_c), EC 4.3.2.2
   SAICAR <=> AICAR + Fumarate  (cytosol)
   Genes: bin_29_2_acIII_CDS_3062

15. Xanthine:NAD+ oxidoreductase (rxn01297_c), EC 1.17.1.4
   NAD + H2O + HYXN <=> H+ + XAN + NADH  (cytosol)
   Genes: bin_29_2_acIII_CDS_2666 or bin_29_2_acIII_CDS_2667 or bin_29_2_acIII_CDS_2667

16. Xanthosine:orthophosphate ribosyltransferase (rxn01649_c), EC 2.4.2.-, 2.4.2.1
   H+ + Xanthosine + Phosphate <=> Ribose 1-phosphate + XAN  (cytosol)
   Genes: bin_29_2_acIII_CDS_4529

17. xanthine:NAD+ oxidoreductase (rxn01522_c), EC 1.1.1.204, 1.17.1.4
   NAD + XAN + H2O => Urate + H+ + NADH  (cytosol)
   Genes: bin_29_2_acIII_CDS_2666 and bin_29_2_acIII_CDS_2667 and bin_29_2_acIII_CDS_2667

18. Xanthosine ribohydrolase (rxn01545_c), EC 3.2.2.1, 3.2.2.8
   H2O + Xanthosine <=> XAN + D-Ribose  (cytosol)
   Genes: bin_29_2_acIII_CDS_2545 or bin_29_2_acIII_CDS_3193 or bin_29_2_acIII_CDS_4535

19. Adenosine ribohydrolase (rxn00927_c), EC 3.2.2.1, 3.2.2.7, 3.2.2.8
   H2O + Adenosine <=> D-Ribose + Adenine  (cytosol)
   Genes: bin_29_2_acIII_CDS_2545 or bin_29_2_acIII_CDS_3193 or bin_29_2_acIII_CDS_4535

20. Inosine ribohydrolase (rxn01299_c), EC 3.2.2.1, 3.2.2.2, 3.2.2.8
   H2O + Inosine <=> D-Ribose + HYXN  (cytosol)
   Genes: bin_29_2_acIII_CDS_2545 or bin_29_2_acIII_CDS_3193 or bin_29_2_acIII_CDS_4535

21. Guanosine ribohydrolase (rxn01226_c), EC 3.2.2.1, 3.2.2.8
   Guanosine + H2O <=> Guanine + D-Ribose  (cytosol)
   Genes: bin_29_2_acIII_CDS_2545 or bin_29_2_acIII_CDS_3193 or bin_29_2_acIII_CDS_4535

22. Deoxyguanosine:orthophosphate ribosyltransferase (rxn01446_c), EC 2.4.2.1, 2.4.2.4
   Deoxyguanosine + Phosphate + H+ <=> Guanine + deoxyribose-1-phosphate  (cytosol)
   Genes: bin_29_2_acIII_CDS_4529

23. GMP:pyrophosphate phosphoribosyltransferase (rxn00915_c), EC 2.4.2.22, 2.4.2.7, 2.4.2.8
   PRPP + Guanine => GMP + PPi  (cytosol)
   Genes: bin_29_2_acIII_CDS_2903

24. guanosine:orthophosphate ribosyltransferase (rxn01548_c), EC 2.4.2.1, 2.4.2.15
   Phosphate + Guanosine + H+ <=> Guanine + Ribose 1-phosphate  (cytosol)
   Genes: bin_29_2_acIII_CDS_4529

25. Adenosine:orthophosphate ribosyltransferase (rxn01138_c), EC 2.4.2.1
   H+ + Adenosine + Phosphate <=> Ribose 1-phosphate + Adenine  (cytosol)
   Genes: bin_29_2_acIII_CDS_4529

26. Deoxyadenosine:orthophosphate ribosyltransferase (rxn01859_c), EC 2.4.2.1
   Deoxyadenosine + H+ + Phosphate <=> deoxyribose-1-phosphate + Adenine  (cytosol)
   Genes: bin_29_2_acIII_CDS_4529

27. inosine:orthophosphate ribosyltransferase (rxn01358_c), EC 2.4.2.1, 2.4.2.15
   H+ + Phosphate + Inosine <=> Ribose 1-phosphate + HYXN  (cytosol)
   Genes: bin_29_2_acIII_CDS_4529

28. XMP:pyrophosphate phosphoribosyltransferase (rxn01544_c), EC 2.4.2.22, 2.4.2.8
   PRPP + XAN => PPi + XMP  (cytosol)
   Genes: bin_29_2_acIII_CDS_2903

29. ATP:sulfate adenylyltransferase (rxn00379_c), EC 2.7.7.4
   ATP + Sulfate + H+ <=> PPi + APS  (cytosol)
   Genes: bin_29_2_acIII_CDS_2717 or bin_29_2_acIII_CDS_2716

30. ATP:adenylylsulfate 3'-phosphotransferase (rxn00361_c), EC 2.7.1.25
   APS + ATP <=> ADP + 3-phosphoadenylylsulfate  (cytosol)
   Genes: bin_29_2_acIII_CDS_2716

31. ATP:GTP 3'-pyrophosphotransferase (rxn00303_c), EC 2.7.6.5
   ATP + GTP <=> Guanosine 5'-triphosphate,3'-diphosphate + AMP  (cytosol)
   Genes: bin_29_2_acIII_CDS_3755

32. Ribonucleotide reductase: ADP (rxn05231_c), EC 1.17.4.1
   ADP + trdrd => dADP + trdox + H2O  (cytosol)
   Genes: bin_29_2_acIII_CDS_2565 or bin_29_2_acIII_CDS_2566

33. ATP:nucleoside-diphosphate phosphatransferase (rxn00839_c), EC 2.7.4.6
   ATP + dADP <=> dATP + ADP  (cytosol)
   Genes: bin_29_2_acIII_CDS_4174

34. ATP:AMP phosphotransferase (rxn01127_c), EC 2.7.4.11, 2.7.4.3
   ATP + dAMP <=> dADP + ADP  (cytosol)
   Genes: bin_29_2_acIII_CDS_2791

35. Adenosine aminohydrolase (rxn01137_c), EC 3.5.4.4
   H+ + H2O + Adenosine => Inosine + NH3  (cytosol)
   Genes: bin_29_2_acIII_CDS_4533

36. 1-(5-Phosphoribosyl)-5-amino-4-carboxyimidazole:L-aspartate ligase (rxn03147_c), EC 6.3.2.6
   L-Aspartate + 5'-Phosphoribosyl-4-carboxy-5-aminoimidazole + ATP => 2 H+ + SAICAR + Phosphate + ADP  (cytosol)
   Genes: bin_29_2_acIII_CDS_2945

37. ADPribose ribophosphohydrolase (rxn00775_c), EC 3.6.1.-, 3.6.1.13, 3.6.1.21
   H2O + ADPribose => AMP + ribose-5-phosphate  (cytosol)
   Genes: bin_29_2_acIII_CDS_4827

38. ATP:nucleoside-diphosphate phosphatransferase (rxn00515_c), EC 2.7.4.6
   ATP + IDP <=> ADP + ITP  (cytosol)
   Genes: bin_29_2_acIII_CDS_4174

39. 5-Phosphoribosylamine:pyrophosphate phosphoribosyltransferase (rxn00790_c), EC 2.4.2.14
   PRPP + L-Glutamine + H2O => PPi + 5-Phosphoribosylamine + L-Glutamate  (cytosol)
   Genes: bin_29_2_acIII_CDS_2941

40. 5-Phospho-D-ribosylamine:glycine ligase (ADP-forming) (rxn02895_c), EC 6.3.4.13
   5-Phosphoribosylamine + ATP + Glycine => H+ + Phosphate + GAR + ADP  (cytosol)
   Genes: bin_29_2_acIII_CDS_2944

41. ATP:AMP phosphotransferase (rxn00097_c), EC 2.7.4.3
   ATP + AMP <=> 2 ADP  (cytosol)
   Genes: bin_29_2_acIII_CDS_2791

42. 1-(5-Phospho-D-ribosyl)-5-amino-4-imidazolecarboxylate carboxy-lyase (rxn02938_c), EC 4.1.1.21
   5'-Phosphoribosyl-4-carboxy-5-aminoimidazole + H+ => AIR + CO2  (cytosol)
   Genes: bin_29_2_acIII_CDS_4515 or bin_29_2_acIII_CDS_4514

43. Ribonucleotide reductase: GDP (rxn05233_c), EC 1.17.4.1
   trdrd + GDP => trdox + dGDP + H2O  (cytosol)
   Genes: bin_29_2_acIII_CDS_2565 or bin_29_2_acIII_CDS_2566

44. ATP:(d)GMP phosphotransferase (rxn01509_c), EC 2.7.4.12, 2.7.4.8
   dGMP + ATP <=> ADP + dGDP  (cytosol)
   Genes: bin_29_2_acIII_CDS_3726

45. ATP:nucleoside-diphosphate phosphatransferase (rxn01353_c), EC 2.7.4.6
   ATP + dGDP <=> ADP + dGTP  (cytosol)
   Genes: bin_29_2_acIII_CDS_4174

46. dGTP triphosphohydrolase (rxn01352_c), EC 3.1.5.1
   H2O + dGTP <=> H+ + Deoxyguanosine + Triphosphate  (cytosol)
   Genes: bin_29_2_acIII_CDS_3927

47. ATP pyrophosphate-lyase (cyclizing) (rxn00065_c), EC 4.6.1.1
   ATP => cAMP + PPi  (cytosol)
   Genes: bin_29_2_acIII_CDS_3107

48. ATP:nucleoside-diphosphate phosphatransferase (rxn00237_c), EC 2.7.4.6
   ATP + GDP <=> ADP + GTP  (cytosol)
   Genes: bin_29_2_acIII_CDS_4174

Genes: bin_29_2_acIII_CDS_2940, bin_29_2_acIII_CDS_4529, bin_29_2_acIII_CDS_4533, bin_29_2_acIII_CDS_2717, bin_29_2_acIII_CDS_2716, bin_29_2_acIII_CDS_2742, bin_29_2_acIII_CDS_2903, bin_29_2_acIII_CDS_4174, bin_29_2_acIII_CDS_3755, bin_29_2_acIII_CDS_2565, bin_29_2_acIII_CDS_2566, bin_29_2_acIII_CDS_2791, bin_29_2_acIII_CDS_3726, bin_29_2_acIII_CDS_3062, bin_29_2_acIII_CDS_2945, bin_29_2_acIII_CDS_2666, bin_29_2_acIII_CDS_2667, bin_29_2_acIII_CDS_2953, bin_29_2_acIII_CDS_2957, bin_29_2_acIII_CDS_2954, bin_29_2_acIII_CDS_2545, bin_29_2_acIII_CDS_3193, bin_29_2_acIII_CDS_4535, bin_29_2_acIII_CDS_4827, bin_29_2_acIII_CDS_2752, bin_29_2_acIII_CDS_2941, bin_29_2_acIII_CDS_2761, bin_29_2_acIII_CDS_4051, bin_29_2_acIII_CDS_4515, bin_29_2_acIII_CDS_4514, bin_29_2_acIII_CDS_2962, bin_29_2_acIII_CDS_3107, bin_29_2_acIII_CDS_2743, bin_29_2_acIII_CDS_3927, bin_29_2_acIII_CDS_2944